One subsystem of AGORA2 Escherichia coli 3 2303, a genome-scale metabolic model of Escherichia coli 3 2303, version 2.01: 16 reactions and 23 genes.

1. 5aizc decarboxylase, EC 4.1.1.21
   5-amino-1-(5-phospho-D-ribosyl)imidazole-4-carboxylate + H+ => 5-amino-1-(5-phospho-D-ribosyl)imidazole + CO2  (cytosol)
   Genes: (EC32303_RS21070 and EC32303_RS21065) or EC32303_RS21065 or EC32303_RS21070

2. 5-Hydroxyisourate amidohydrolase
   5-Hydroxyisourate + H2O <=> 5-Hydroxy-2-oxo-4-ureido-2,5-dihydro-1H-imidazole-5-carboxylate + H+  (cytosol)
   Genes: WP_000126534.1 or EC32303_RS06060

3. Adenosine Deaminase, EC 3.5.4.4
   Adenosine + H2O + H+ => Inosine + Ammonium  (cytosol)
   Genes: EC32303_RS13820 or WP_000567490.1

4. Purine-Nucleoside Phosphorylase (Inosine), EC 2.4.2.1, 2.4.2.15
   Inosine + phosphate <=> Hypoxanthine + alpha-D-Ribose 1-phosphate  (cytosol)
   Genes: EC32303_RS09240 or EC32303_RS11315 or (WP_000084573.1 or WP_000224879.1)

5. Purine-Nucleoside Phosphorylase (Deoxyinosine), EC 2.4.2.1, 2.4.2.4
   Deoxyinosine + phosphate <=> 2-Deoxy-D-ribose 1-phosphate + Hypoxanthine  (cytosol)
   Genes: EC32303_RS09240 or EC32303_RS11315 or (WP_000224879.1 or WP_000084573.1)

6. Purine-Nucleoside Phosphorylase (Deoxyadenosine), EC 2.4.2.1
   2-deoxyadenosine + phosphate <=> 2-Deoxy-D-ribose 1-phosphate + Adenine  (cytosol)
   Genes: EC32303_RS09240 or EC32303_RS11315 or (WP_000084573.1 or WP_000224879.1)

7. Purine-Nucleoside Phosphorylase (Deoxyguanosine), EC 2.4.2.1, 2.4.2.4
   Deoxyguanosine + phosphate <=> 2-Deoxy-D-ribose 1-phosphate + Guanine  (cytosol)
   Genes: EC32303_RS09240 or EC32303_RS11315 or (WP_000224879.1 or WP_000084573.1)

8. Guanine Deaminase, EC 3.5.4.3
   Guanine + H2O + H+ => Ammonium + Xanthine  (cytosol)
   Genes: (EC32303_RS13470 or WP_001336279.1) or (WP_000567490.1 or EC32303_RS13820)

9. Xanthine phosphoribosyltransferase, reversible, EC 2.4.2.22, 2.4.2.8
   Diphosphate + Xanthosine 5-phosphate <=> 5-Phospho-alpha-D-ribose 1-diphosphate + Xanthine  (cytosol)
   Genes: EC32303_RS09900 or EC32303_RS02085 or WP_001291990.1

10. Xanthine:NAD+ Oxidoreductase, EC 1.17.1.4
   H2O + NAD+ + Xanthine => H+ + NADH + Urate  (cytosol)
   Genes: EC32303_RS02180 or (EC32303_RS13390 and EC32303_RS13395 and EC32303_RS13385)

11. Purine-Nucleoside Phosphorylase (Guanosine), EC 2.4.2.1, 2.4.2.15
   Guanosine + phosphate <=> Guanine + alpha-D-Ribose 1-phosphate  (cytosol)
   Genes: EC32303_RS09240 or EC32303_RS11315 or (WP_000084573.1 or WP_000224879.1)

12. Purine nucleoside:orthophosphate ribosyltransferase
   Nebularine + phosphate <=> Purine + alpha-D-Ribose 1-phosphate  (cytosol)
   Genes: WP_000224879.1 or WP_000084573.1

13. adenosine hydrolase, EC 3.2.2.8
   Adenosine + H2O => Adenine + D-ribose  (cytosol)
   Genes: EC32303_RS09450 or EC32303_RS15480

14. allantoinase, EC 3.5.2.5
   Allantoin + H2O => allantoate + H+  (cytosol)
   Genes: EC32303_RS21015

15. ureidoglycolate dehydrogenase, EC 1.1.1.154
   NAD+ + (-)-Ureidoglycolate => H+ + NADH + Oxalureate  (cytosol)
   Genes: EC32303_RS21040 or EC32303_RS21040

16. (S)-urdglyc[c]:nad[c]P+ oxidoreductase, EC 1.1.1.154
   NADP+ + (-)-Ureidoglycolate <=> H+ + NADPH + Oxalureate  (cytosol)
   Genes: EC32303_RS21040 or EC32303_RS21040

Genes: EC32303_RS21070, EC32303_RS21065, WP_000126534.1, EC32303_RS06060, EC32303_RS13820, WP_000567490.1, EC32303_RS09450, EC32303_RS15480, EC32303_RS21015, EC32303_RS13470, WP_001336279.1, WP_000224879.1, WP_000084573.1, EC32303_RS09240, EC32303_RS11315, EC32303_RS21040, EC32303_RS09900, EC32303_RS02085, WP_001291990.1, EC32303_RS02180, EC32303_RS13390, EC32303_RS13395, EC32303_RS13385

Subsystem: Purine catabolism